A KEGG organism pathway
Organism: Sinorhizobium meliloti Rm41 (Prokaryotes > Bacteria > Alphaproteobacteria > Sinorhizobium)
Derived from the reference map by orthology, which does not show that the pathway is active here.

Genes:
* rpoB (BN406_01078): DNA-directed RNA polymerase subunit beta [K03043; EC 2.7.7.6]
* rpoC (BN406_01079): DNA-directed RNA polymerase subunit beta' [K03046; EC 2.7.7.6]
* rpoA (BN406_01111): DNA-directed RNA polymerase subunit alpha [K03040; EC 2.7.7.6]
* rpoZ (BN406_00799): DNA-directed RNA polymerase subunit omega [K03060; EC 2.7.7.6]

The pathway described above: RNA polymerase - Sinorhizobium meliloti Rm41
KEGG pathway smi03020
Class: Genetic Information Processing > Transcription
